One subsystem of Clostridium difficile CD196 (cgj-tang/MAMBO_MCMC_run), a genome-scale metabolic model of Clostridioides difficile CD196: 3 reactions and 1 gene.
The model file names no subsystems; reactions are grouped by the subsystem or pathway that their identifiers have in BiGG, VMH, KEGG or MetaCyc, so a group may be only a fragment of its pathway.

1. GTP 7,8-8,9-dihydrolase Folate biosynthesis EC:3.5.4.16
   GTP + H2O => Formamidopyrimidine nucleoside triphosphate  (cytosol)
   Genes: 645462.11.peg.1381

2. 2-Amino-4-hydroxy-6-(erythro-1,2,3-trihydroxypropyl) dihydropteridine triphosphate 7,8-8,9-dihydrolase Folate biosynthesis EC:3.5.4.16
   7,8-dihydroneopterin 3'-triphosphate(4-) + H2O => 2,5-Diamino-6-(5-triphosphoryl-3,4-trihydroxy-2-oxopentyl)- amino-4-oxopyrimidine  (cytosol)
   Genes: 645462.11.peg.1381

3. GTP 7,8-8,9-dihydrolase Folate biosynthesis EC:3.5.4.16
   2,5-Diaminopyrimidine nucleoside triphosphate => 2,5-Diamino-6-(5-triphosphoryl-3,4-trihydroxy-2-oxopentyl)- amino-4-oxopyrimidine  (cytosol)
   Genes: 645462.11.peg.1381

Subsystem: TETRAHYDROBIOPTERIN METABOLISM